One subsystem of 1048264.3 (emmamglass/PATHGENN), a genome-scale metabolic model of Streptococcus pyogenes HKU QMH11M0907901: 16 reactions and 30 genes.
The model file names no subsystems; reactions are grouped by the subsystem or pathway that their identifiers have in BiGG, VMH, KEGG or MetaCyc, so a group may be only a fragment of its pathway.
Identifiers like spj:MGAS2096_Spy0532 are KEGG genes, often of other species, which seem to stand in for this genome's matching genes.

1. Protein-N(pai)-phosphohistidine:N-Acetyl-D-galactosamine N(pai)-phosphotransferase, EC 2.7.1.69
   N-Acetyl-beta-D-galactosamine + Protein N-pros-phosphohistidine <-> N-Acetyl-D-galactosamine 6-phosphate + Protein histidine  (cytosol)
   Genes: spj:MGAS2096_Spy0532 or spj:MGAS2096_Spy0533 or spj:MGAS2096_Spy0535 or spi:MGAS10750_Spy0538

2. Protein-N(pai)-phosphohistidine:sugar N(pai)-phosphotransferase, EC 2.7.1.69
   beta-Lactose + Protein N-pros-phosphohistidine <-> Lactose-6-phosphate + Protein histidine  (cytosol)
   Genes: erm:EYR00_14535 or spj:MGAS2096_Spy1658 or ssch:LH95_06740 or sha:SH0846 or spy:SPy_1918 or eft:M395_00605 or smu:SMU_1492

3. Lactose 6-phosphate 6-phosphogalactohydrolase, EC 3.2.1.85
   H2O + Lactose-6-phosphate <-> beta-D-Glucose + 6-Phospho-D-galactose  (cytosol)
   Genes: spj:MGAS2096_Spy1657

4. D-Galactose 6-phosphate ketol-isomerase, EC 5.3.1.26
   6-Phospho-D-galactose <-> D-Tagatose 6-phosphate  (cytosol)
   Genes: spj:MGAS2096_Spy1423 or spj:MGAS2096_Spy1422 or spy:SPy_1922 or spm:spyM18_1991

5. CTP:D-Tagatose 6-phosphate 1-phosphotransferase, EC 2.7.1.11
   CTP + D-Tagatose 6-phosphate <-> H+ + CDP + D-Tagatose 1,6-biphosphate  (cytosol)
   Genes: spm:spyM18_1231

6. D-Tagatose 1,6-Bisphosphate D-Glyceraldehyde-3-Phosphate-Lyase (Glycerone-Phosphate-Forming), EC 4.1.2.40
   D-Tagatose 1,6-biphosphate <-> Glycerone-phosphate + Glyceraldehyde3-phosphate  (cytosol)
   Genes: spy:SPy_1704 or sus:Acid_1436 or spj:MGAS2096_Spy1660

7. ITP:D-Tagatose 6-phosphate 1-phosphotransferase, EC 2.7.1.11
   ITP + D-Tagatose 6-phosphate <-> H+ + IDP + D-Tagatose 1,6-biphosphate  (cytosol)
   Genes: spm:spyM18_1231

8. UTP:D-Tagatose 6-phosphate 1-phosphotransferase, EC 2.7.1.11
   UTP + D-Tagatose 6-phosphate <-> UDP + H+ + D-Tagatose 1,6-biphosphate  (cytosol)
   Genes: spm:spyM18_1231

9. ATP:D-tagatose-6-phosphate 1-phosphotransferase, EC 2.7.1.11, 2.7.1.144, 2.7.1.56
   ATP + D-Tagatose 6-phosphate <-> ADP + H+ + D-Tagatose 1,6-biphosphate  (cytosol)
   Genes: spm:spyM18_1231 or spj:MGAS2096_Spy1421 or spj:MGAS2096_Spy1661

10. Protein-N(pai)-phosphohistidine:sugar N(pai)-phosphotransferase, EC 2.7.1.69
   Dulcose + Protein N-pros-phosphohistidine <-> Galactitol 1-phosphate + Protein histidine  (cytosol)
   Genes: mfun:GXM21_12430 or eri:EEI45_00935 or laca:LAC1533_1953

11. Protein-N(Pai)-Phosphohistidine:D-Galactosamine N(Pai)-Phosphotransferase, EC 2.7.1.69
   D-Chondrosamine + Protein N-pros-phosphohistidine <-> D-Galactosamine 6-phosphate + Protein histidine  (cytosol)
   Genes: spj:MGAS2096_Spy0535 or ppe:PEPE_0171

12. Sucrose Alpha-Glucohydrolase, EC 3.2.1.10, 3.2.1.20, 3.2.1.26
   Sucrose + H2O <-> D-Fructose + ALPHA-D-GLUCOSE  (cytosol)
   Genes: tur:AT726_07565 or spk:MGAS9429_Spy1547

13. Stachyose Fructohydrolase, EC 3.2.1.26
   Stachyose + H2O <-> Manninotriose + D-Fructose  (cytosol)
   Genes: spk:MGAS9429_Spy1547

14. Raffinose Fructohydrolase, EC 3.2.1.26
   Melitose + H2O <-> Melibiose + D-Fructose  (cytosol)
   Genes: spk:MGAS9429_Spy1547

15. Lactose galactohydrolase, EC 3.2.1.108
   H2O + beta-Lactose <-> beta D-Galactose + ALPHA-D-GLUCOSE  (cytosol)
   Genes: spk:MGAS9429_Spy1298

16. UDPglucose:alpha-D-galactose-1-phosphate uridylyltransferase, EC 2.7.7.12
   D-Galactose 1-phosphate + UDP-glucose <-> UDP-galactose + Glucose-1-phosphate  (cytosol)
   Genes: efc:EFAU004_01743

Subsystem: Galactose metabolism